One subsystem of PJ (cumbof/muODE), a genome-scale metabolic model of an organism or community that the file does not name: 8 reactions and 8 genes.

1. meso-2,6-diaminoheptanedioate carboxy-lyase (L-lysine-forming), EC 4.1.1.20
   H+ + meso-2,6-Diaminopimelate → CO2 + L-Lysine  (cytosol)
   Genes: CP102285_1_2178

2. ATP:L-aspartate 4-phosphotransferase, EC 2.7.2.4
   ATP + L-Aspartate ⇌ ADP + 4-Phospho-L-aspartate  (cytosol)
   Genes: CP102285_1_1688 or CP102285_1_2177 or CP102285_1_447

3. L-Aspartate-4-semialdehyde:NADP+ oxidoreductase (phosphorylating), EC 1.2.1.11
   Phosphate + NADP + L-Aspartate4-semialdehyde ⇌ H+ + NADPH + 4-Phospho-L-aspartate  (cytosol)
   Genes: CP102285_1_2916

4. L-Aspartate-4-semialdehyde hydro-lyase (adding pyruvate and cyclizing), EC 4.3.3.7
   Pyruvate + L-Aspartate4-semialdehyde → H2O + H+ + (2S,4S)-4-Hydroxy-2,3,4,5-tetrahydrodipicolinate  (cytosol)
   Genes: CP102285_1_1166

5. 2,3,4,5-Tetrahydrodipicolinate:NAD+ oxidoreductase, EC 1.17.1.8
   H+ + NADH + (2S,4S)-4-Hydroxy-2,3,4,5-tetrahydrodipicolinate → H2O + NAD + tetrahydrodipicolinate  (cytosol)
   Genes: CP102285_1_2980

6. 2,3,4,5-Tetrahydrodipicolinate:NADP+ oxidoreductase, EC 1.17.1.8
   H+ + NADPH + (2S,4S)-4-Hydroxy-2,3,4,5-tetrahydrodipicolinate → H2O + NADP + tetrahydrodipicolinate  (cytosol)
   Genes: CP102285_1_2980

7. meso-2,6-diaminoheptanedioate:NADP+ oxidoreductase (deaminating), EC 1.4.1.16
   H2O + NADP + meso-2,6-Diaminopimelate ⇌ H+ + NADPH + NH3 + L-2-Amino-6-oxopimelate  (cytosol)
   Genes: CP102285_1_3702

8. rxn03012, EC 3.5.99.-
   L-2-Amino-6-oxopimelate → H2O + H+ + tetrahydrodipicolinate  (cytosol)

Genes: CP102285_1_2178, CP102285_1_1688, CP102285_1_2177, CP102285_1_447, CP102285_1_2916, CP102285_1_1166, CP102285_1_3702, CP102285_1_2980

Subsystem: L-lysine biosynthesis III